Arginine and proline metabolism in Enterobacter aerogenes FGI35
Subsystem of AGORA2 Enterobacter aerogenes FGI35, a genome-scale metabolic model of Enterobacter aerogenes FGI35, version 2.01. It holds 46 reactions and 92 genes.

1. trans-4-Hydroxy-L-proline 2-epimerase (4HPROI), EC 5.1.1.8
   trans-4-hydroxy-L-proline <=> cis-4-Hydroxy-D-proline  (cytosol)
   Genes: ENTAE_RS0122215

2. cis-4-Hydroxy-D-proline:oxygen oxidoreductase (deaminating) (4HPROOX), EC 1.4.3.3
   cis-4-Hydroxy-D-proline + O2 => 1-Pyrroline-4-hydroxy-2-carboxylate + Hydrogen peroxide + H+  (cytosol)
   Genes: WP_020079693.1 or ENTAE_RS0122220

3. 1-Pyrroline-4-hydroxy-2-carboxylate aminohydrolase (decyclizing) (1P4H2CBXLAH), EC 3.5.4.22
   1-Pyrroline-4-hydroxy-2-carboxylate + H2O + H+ <=> 2,5-Dioxopentanoate + Ammonium  (cytosol)
   Genes: ENTAE_RS0122205 or ENTAE_RS0120040

4. 5-deoxyadenosine nuclosidase (5DOAN)
   5-Deoxyadenosine + H2O => 5-deoxyribose + Adenine  (cytosol)

5. Trans-aconitate methyltransferase (ACONMT), EC 2.1.1.144
   trans-Aconitate + S-Adenosyl-L-methionine => E-3-carboxy-2-pentenedioate 6-methyl ester + S-Adenosyl-L-homocysteine  (cytosol)
   Genes: ENTAE_RS0113770 or tam [WP_015705336.1]

6. S-Adenosyl-L-methionine:[myelin-basic-protein]-arginine N-omega methyltransferase (MBPAOMT)
   S-Adenosyl-L-methionine + [Myeline basic protein] L-arginine <=> S-Adenosyl-L-homocysteine + H+ + [Myeline basic protein] N(omega)-methyl-L-arginine  (cytosol)
   Genes: WP_020079886.1

7. acetylornithine transaminase (ACOTA), EC 2.6.1.11
   N(2)-acetyl-L-ornithine + 2-Oxoglutarate <=> 2-acetamido-5-oxopentanoate + L-glutamate  (cytosol)
   Genes: 685445.4.75_7.peg

8. glutamate 5-kinase (GLU5K), EC 2.7.2.11
   ATP + L-glutamate => ADP + L-Glutamate 5-phosphate  (cytosol)
   Genes: 685445.4.4017.peg

9. Glutamate-5-semialdehyde dehydrogenase, reversible (G5SDr), EC 1.2.1.41
   L-Glutamate 5-phosphate + H+ + NADPH <=> L-Glutamate 5-semialdehyde + NADP+ + phosphate  (cytosol)
   Genes: 685445.4.4018.peg

10. ornithine transacetylase (ORNTAC), EC 2.3.1.35
   N(2)-acetyl-L-ornithine + L-glutamate <=> N-acetyl-L-glutamate(2-) + Ornithine  (cytosol)
   Genes: 685445.4.74.peg or 685445.4.924_17.peg

11. acetylglutamate kinase (ACGK), EC 2.7.2.8
   N-acetyl-L-glutamate(2-) + ATP => N-acetyl-L-gamma-glutamyl phosphate(3-) + ADP  (cytosol)
   Genes: (ENTAE_RS0100370 or argB [WP_015368912.1]) or (argB [WP_015368912.1] or ENTAE_RS0100370)

12. L-Arginine:glycine amidinotransferase (ARGAMDTR)
   4-Aminobutanoate + L-arginine <=> 4-Guanidinobutanoate + Ornithine  (cytosol)
   Genes: tal [WP_015368356.1] or ENTAE_RS0100340 or ENTAE_RS0121875 or ENTAE_RS0107600 or WP_015365479.1

13. 4-Guanidinobutanoate amidinohydrolase (4GBTAH)
   4-Guanidinobutanoate + H2O <=> 4-Aminobutanoate + Urea  (cytosol)
   Genes: WP_020077805.1 or ENTAE_RS0102935

14. Adenosylmethionine Decarboxylase (ADMDC), EC 4.1.1.50
   S-Adenosyl-L-methionine + H+ => S-Adenosylmethioninamine + CO2  (cytosol)
   Genes: ENTAE_RS0121165

15. allophanate hydrolase (ALPHNH), EC 3.5.1.54
   Allophanate + H2O + 3 H+ => 2 CO2 + 2 Ammonium  (cytosol)
   Genes: ENTAE_RS0118420 and ENTAE_RS0118425

16. arginine decarboxylase (ARGDC), EC 4.1.1.19
   L-arginine + H+ => agmatinium(2+) + CO2  (cytosol)
   Genes: ENTAE_RS0104970 or WP_020077953.1 or (ENTAE_RS0105375 or I6L72_RS19630 [WP_015369839.1])

17. agmatinase (AGMT), EC 3.5.3.11
   agmatinium(2+) + H2O => Putrescine + Urea  (cytosol)
   Genes: ENTAE_RS0104980 or speB [WP_015369744.1]

18. Spermidine:putrescine 4-aminobutyltransferase (PSCNABT)
   Putrescine + Spermidine <=> trimethylenediaminium + Homospermidine  (cytosol)
   Genes: ENTAE_RS0100315 or metB [WP_015368924.1]

19. Putrescine:putrescine 4-aminobutyltransferase (ammonia-forming) (PTRCABT)
   2 Putrescine <=> Homospermidine + Ammonium  (cytosol)
   Genes: ENTAE_RS0100315 or metB [WP_015368924.1]

20. Putrescine Transaminase (PTRCTA), EC 2.6.1.29
   2-Oxoglutarate + Putrescine => 4-Aminobutanal + L-glutamate  (cytosol)
   Genes: ENTAE_RS0104215 or ygjG [WP_020077886.1]

21. Arginine racemase (ARGR)
   L-arginine <=> D-arginine  (cytosol)
   Genes: ENTAE_RS0100445 or ENTAE_RS0107900

22. Arginine succinyltransferase (AST), EC 2.3.1.109
   L-arginine + Succinyl-CoA => CoA + H+ + N2-Succinyl-L-arginine  (cytosol)
   Genes: WP_020078650.1 or ENTAE_RS0110820 or WP_020078556.1 or ENTAE_RS0111695

23. Succinylarginine dihydrolase (SADH), EC 2.6.1.69
   2 H2O + 2 H+ + N2-Succinyl-L-arginine => CO2 + 2 Ammonium + N2-Succinyl-L-ornithine  (cytosol)
   Genes: WP_020078652.1 or ENTAE_RS0111705

24. Succinylornithine transaminase (SOTA), EC 2.6.1.81
   2-Oxoglutarate + N2-Succinyl-L-ornithine => L-glutamate + N2-Succinyl-L-glutamate 5-semialdehyde  (cytosol)
   Genes: ENTAE_RS0110815 or ENTAE_RS0111690

25. Succinylglutamic semialdehyde dehydrogenase (SGSAD), EC 1.2.1.71
   H2O + NAD+ + N2-Succinyl-L-glutamate 5-semialdehyde => 2 H+ + NADH + N2-Succinyl-L-glutamate  (cytosol)
   Genes: ENTAE_RS0110825 or ENTAE_RS0111700

26. Succinylglutamate desuccinylase (SGDS), EC 3.5.1.96
   H2O + N2-Succinyl-L-glutamate => L-glutamate + Succinate  (cytosol)
   Genes: (WP_015366358.1 or ENTAE_RS0110830 or ENTAE_RS0111710 or WP_020078558.1) or (WP_015366358.1 or ENTAE_RS0110830 or ENTAE_RS0111710 or WP_020078558.1)

27. Carbamate kinase (CBMK)
   ATP + CO2 + Ammonium => ADP + Carbamoyl phosphate + 2 H+  (cytosol)
   Genes: ENTAE_RS0119300 or WP_020079420.1 or arcC [WP_015366905.1]

28. N-acetylornithine carbamoyltransferase (ACOCT), EC 2.1.3.9
   N(2)-acetyl-L-ornithine + Carbamoyl phosphate => N-Acetyl-L-citrulline + phosphate  (cytosol)
   Genes: WP_020079379.1 or ENTAE_RS0107595 or WP_020077966.1 or ENTAE_RS0105070 or WP_020079378.1 or WP_015365478.1

29. Creatinine iminohydrolase (CRTNIH)
   creatinine + H2O + H+ <=> N-Methylhydantoin + Ammonium  (cytosol)
   Genes: dcd [WP_015365790.1] or (ribA [WP_015366227.1] or ENTAE_RS0111075)

30. L-Erythro-4-Hydroxyglutamate:2-Oxoglutarate Aminotransferase (EHGLAT), EC 2.6.1.1
   2-Oxoglutarate + erythro-4-hydroxy-L-glutamate(1-) => 4-hydroxy-2-oxoglutarate(2-) + L-glutamate  (cytosol)
   Genes: ENTAE_RS0113740 or ENTAE_RS0122435 or ENTAE_RS0119690 or ENTAE_RS0119655 or ENTAE_RS0106635 or ENTAE_RS0109335 or ENTAE_RS0111840 or ENTAE_RS0117255

31. 2-dehydro-3-deoxy-phosphogluconate aldolase (DDPGA), EC 4.1.2.14
   4-hydroxy-2-oxoglutarate(2-) <=> glyoxylate + Pyruvate  (cytosol)
   Genes: ((ENTAE_RS0109975 or ENTAE_RS0122485 or ENTAE_RS0123005) and ENTAE_RS0109975) or (ENTAE_RS0123005 or ENTAE_RS0122485 or ENTAE_RS0109975)

32. gamma-glutamyl-gamma aminobutyric acid dehydrogenase (GGGABADr), EC 1.2.1.-
   gamma-glutamyl-gamma-butyraldehyde + H2O + NADP+ <=> gamma-glutamyl-gamma aminobutyric acid + 2 H+ + NADPH  (cytosol)
   Genes: ENTAE_RS0116555 or (I6L72_RS16820 [WP_015365551.1] or ENTAE_RS0102650 or WP_020077776.1)

33. Gamma-glutamyl-gamma aminobutyric acid dehydrogenase, NAD (GGGABARr), EC 1.2.1.-
   gamma-glutamyl-gamma-butyraldehyde + H2O + NAD+ <=> gamma-glutamyl-gamma aminobutyric acid + 2 H+ + NADH  (cytosol)
   Genes: ENTAE_RS0116555 or (ENTAE_RS0102650 or WP_020077776.1 or I6L72_RS16820 [WP_015365551.1])

34. methylthioadenosine nucleosidase (MTAN), EC 3.2.2.16
   5-Methylthioadenosine + H2O => 5-Methylthio-D-ribose + Adenine  (cytosol)
   Genes: ENTAE_RS0120990 and ENTAE_RS0120990

35. 5-methylthioribose kinase (MTRK), EC 2.7.1.100
   5-Methylthio-D-ribose + ATP => 5-Methylthio-5-deoxy-D-ribose 1-phosphate + ADP + H+  (cytosol)
   Genes: ENTAE_RS0118855 or WP_015367758.1

36. 5-Methylthioribose-1-Phosphate Isomerase (MTRI), EC 5.3.1.23
   5-Methylthio-5-deoxy-D-ribose 1-phosphate <=> 5-Methylthio-5-deoxy-D-ribulose 1-phosphate  (cytosol)
   Genes: ENTAE_RS0118850

37. 5-Methylthio-5-Deoxy-D-Ribulose 1-Phosphate Dehydratase (MDRPD), EC 4.2.1.109
   5-Methylthio-5-deoxy-D-ribulose 1-phosphate => 2,3-diketo-5-methylthio-1-phosphopentane + H2O  (cytosol)
   Genes: ENTAE_RS0118845 or WP_015367756.1

38. L-ProlineNADP+ 5-oxidoreductase (P5CRyr), EC 1.5.1.2
   NADP+ + L-proline <=> 1-Pyrroline-5-carboxylate + 2 H+ + NADPH  (cytosol)
   Genes: ENTAE_RS0120200 or proC [WP_015704543.1]

39. L-ProlineNAD+ 5-Oxidoreductase (PRO1x), EC 1.5.1.2, 1.5.99.8
   NAD+ + L-proline => 1-Pyrroline-5-carboxylate + 2 H+ + NADH  (cytosol)
   Genes: ENTAE_RS0120200 or proC [WP_015704543.1]

40. Proline Dehydrogenase (PROD2), EC 1.5.-.-, 1.5.99.8
   FAD + L-proline => 1-Pyrroline-5-carboxylate + FADH2 + H+  (cytosol)
   Genes: ENTAE_RS1000000125470 or ENTAE_RS0116420

41. Proline dehydrogenase (trans-4-Hydroxy-L-proline) (PROD3), EC 1.5.99.8
   trans-4-hydroxy-L-proline + FAD <=> L-1-Pyrroline-3-hydroxy-5-carboxylate + FADH2 + H+  (cytosol)
   Genes: ENTAE_RS0116420 or ENTAE_RS1000000125470

42. proline racemase (PROLR), EC 5.1.1.4
   L-proline <=> D-proline  (cytosol)
   Genes: ENTAE_RS0122215

43. Glutathionylspermidine amidase (GSPMDA), EC 3.5.1.78
   Glutathionylspermidine + H2O => Reduced glutathione + Spermidine  (cytosol)
   Genes: ENTAE_RS0104595 or ENTAE_RS0122180

44. Glutathionylspermidine synthetase (GSPMDS), EC 6.3.1.8
   ATP + Reduced glutathione + Spermidine => ADP + Glutathionylspermidine + H+ + phosphate  (cytosol)
   Genes: ENTAE_RS0104595

45. Spermidine acetyltransferase (SPMDAT1), EC 2.3.1.57
   Acetyl-CoA + Spermidine => N(1)-acetylspermidinium(2+) + CoA + H+  (cytosol)
   Genes: ENTAE_RS0114065 or speG [WP_015366764.1]

46. Spermidine acetyltransferase (N8) (SPMDAT2), EC 2.3.1.57, 2.6.1.29
   Acetyl-CoA + Spermidine => CoA + H+ + N(8)-acetylspermidinium(2+)  (cytosol)
   Genes: ENTAE_RS0114065 or speG [WP_015366764.1]